Fructose and mannose metabolism in Campylobacter coli 132 6
Subsystem of AGORA2 Campylobacter coli 132 6, a genome-scale metabolic model of Campylobacter coli 132 6, version 2.01. It holds 11 reactions and 12 genes.

1. D-Fructose 1-Phosphate D-Glyceraldehyde-3-Phosphate-Lyase (FBA2), EC 4.1.2.13
   D-Fructose 1-phosphate <=> Dihydroxyacetone phosphate + D-Glyceraldehyde  (cytosol)
   Genes: CCO5_RS05265

2. L-fuculose 1-phosphate aldolase (FCLPA), EC 4.1.2.17
   L-Fuculose 1-phosphate <=> Dihydroxyacetone phosphate + (S)-lactaldehyde  (cytosol)

3. L-fucose isomerase (FCI), EC 5.3.1.25
   L-fucose <=> L-fuculose  (cytosol)

4. L-fuculokinase (FCLK), EC 2.7.1.51
   ATP + L-fuculose => ADP + L-Fuculose 1-phosphate + H+  (cytosol)

5. Mannose-1-Phosphate Guanylyltransferase (GDP) (MAN1PT2), EC 2.7.7.22
   GDP + H+ + D-Mannose 1-phosphate => GDP-alpha-D-mannose(2-) + phosphate  (cytosol)

6. GDP-D-Mannose Dehydratase (GMAND), EC 4.2.1.47
   GDP-alpha-D-mannose(2-) => GDP-4-dehydro-6-deoxy-alpha-D-mannose(2-) + H2O  (cytosol)
   Genes: WP_002795136.1 or CCO5_RS07465

7. GDP-L-Fucose Synthase (GFUCS), EC 1.1.1.271
   GDP-4-dehydro-6-deoxy-alpha-D-mannose(2-) + H+ + NADPH => GDP-L-fucose(2-) + NADP+  (cytosol)
   Genes: CCO5_RS07475

8. Phosphomannomutase, irreversible (PMANMi)
   D-Mannose 1-phosphate => D-Mannose 6-phosphate  (cytosol)
   Genes: CCO5_RS07525

9. Mannose-6-Phosphate Isomerase (MAN6PI), EC 5.3.1.8
   D-Mannose 6-phosphate <=> D-Fructose 6-phosphate  (cytosol)
   Genes: CCO5_RS07460

10. salicylaldehyde:NAD+ oxidoreductase (SCALDOR)
   H2O + NAD+ + Salicylaldehyde <=> 2 H+ + NADH + Salicylic acid, o-Hydroxybenzoic acid  (cytosol)
   Genes: CCO5_RS01290 or WP_002783302.1

11. xylose isomerase (XYLI2), EC 5.3.1.5
   D-glucose <=> D-Fructose  (cytosol)
   Genes: WP_002781014.1 or WP_002813902.1 or CCO5_RS01810 or CCO5_RS03790